Pathway: Monobactam biosynthesis - Pseudoalteromonas sp. SM9913
KEGG pathway psm00261
Organism: Pseudoalteromonas sp. SM9913 (Prokaryotes > Bacteria > other Gammaproteobacteria > Pseudoalteromonas)
Derived from the reference map by orthology, which does not show that the pathway is active here.
Class: Metabolism > Biosynthesis of other secondary metabolites

## Reactions
* L-Aspartate => 4-Phospho-L-aspartate. ATP + L-Aspartate <=> ADP + 4-Phospho-L-aspartate (R00480, EC 2.7.2.4). Catalysed by aspartate kinase: lysC (PSM_A1765), lysC (PSM_A0580); bifunctional aspartokinase / homoserine dehydrogenase 1: thrA (PSM_A0697); bifunctional aspartokinase / homoserine dehydrogenase 2: PSM_A0303.
* Sulfate => Adenylyl sulfate. ATP + Sulfate <=> Diphosphate + Adenylyl sulfate (R00529, EC 2.7.7.4). Catalysed by sulfate adenylyltransferase subunit 1: cysN (PSM_A0224); sulfate adenylyltransferase subunit 2: cysD (PSM_A0225).
* Pyruvate + L-Aspartate 4-semialdehyde => (2S,4S)-4-Hydroxy-2,3,4,5-tetrahydrodipicolinate. L-Aspartate 4-semialdehyde + Pyruvate <=> (2S,4S)-4-Hydroxy-2,3,4,5-tetrahydrodipicolinate + H2O (R10147, EC 4.3.3.7). Catalysed by 4-hydroxy-tetrahydrodipicolinate synthase: dapA (PSM_A0197), PSM_B0482.
* (2S,4S)-4-Hydroxy-2,3,4,5-tetrahydrodipicolinate => 2,3,4,5-Tetrahydrodipicolinate. 2,3,4,5-Tetrahydrodipicolinate + NAD+ + H2O <=> (2S,4S)-4-Hydroxy-2,3,4,5-tetrahydrodipicolinate + NADH + H+ (R04198, EC 1.17.1.8). Catalysed by 4-hydroxy-tetrahydrodipicolinate reductase: dapB (PSM_A1789).
* (2S,4S)-4-Hydroxy-2,3,4,5-tetrahydrodipicolinate => 2,3,4,5-Tetrahydrodipicolinate. 2,3,4,5-Tetrahydrodipicolinate + NADP+ + H2O <=> (2S,4S)-4-Hydroxy-2,3,4,5-tetrahydrodipicolinate + NADPH + H+ (R04199, EC 1.17.1.8). Catalysed by 4-hydroxy-tetrahydrodipicolinate reductase: dapB.

## Other genes on the map
* asd (PSM_B0611): aspartate-semialdehyde dehydrogenase [K00133; EC 1.2.1.11]
* asd (PSM_A2143): aspartate-semialdehyde dehydrogenase (ASA dehydrogenase) (ASADH) [K00133; EC 1.2.1.11]
